Organism: Bos taurus
Category: Metabolite Pathway / Metabolic
Propagated by homology from SMP0015092

Reactions
1. L-Serine + PC(14:1(9Z)/18:1(9Z)) => PS(14:1(9Z)/18:1(9Z)) + Choline; catalyst: Phosphatidylserine synthase 1 (PTDSS1); EC 2.7.8.-
2. Transport: PS(14:1(9Z)/18:1(9Z)) [Endoplasmic Reticulum Membrane] => PS(14:1(9Z)/18:1(9Z)) [Mitochondrial Inner Membrane]
3. PS(14:1(9Z)/18:1(9Z)) => PE(14:1(9Z)/18:1(9Z)) + Carbon dioxide; catalyst: Phosphatidylserine decarboxylase proenzyme, mitochondrial (PISD)
4. Transport: PE(14:1(9Z)/18:1(9Z)) [Endoplasmic Reticulum Membrane] => PE(14:1(9Z)/18:1(9Z)) [Mitochondrial Inner Membrane]
5. Ethanolamine + Adenosine triphosphate => Adenosine diphosphate + Hydrogen Ion + O-Phosphoethanolamine; catalyst: Choline kinase alpha (CHKA); EC 2.7.1.82
6. Cytidine triphosphate + O-Phosphoethanolamine => CDP-Ethanolamine + Pyrophosphate; catalyst: Ethanolamine-phosphate cytidylyltransferase (PCYT2); EC 2.7.7.14
7. CDP-Ethanolamine + DG(14:1(9Z)/18:1(9Z)/0:0) => Cytidine monophosphate + PE(14:1(9Z)/18:1(9Z)); catalyst: Ethanolaminephosphotransferase 1 (SELENOI)

Linked pathways
Phosphatidylcholine Biosynthesis via PC(14:1(9Z)/18:1(9Z))

Proteins
Phosphatidylserine decarboxylase proenzyme, mitochondrial (PISD, Q58DH2); Ethanolamine-phosphate cytidylyltransferase (PCYT2, Q5EA75); Choline kinase alpha (CHKA, F1MI39); Phosphatidylserine synthase 1 (PTDSS1, Q2KHY9); Ethanolaminephosphotransferase 1 (SELENOI, Q17QM4)

Metabolites
Adenosine diphosphate; Adenosine triphosphate; CDP-Ethanolamine; Carbon dioxide; Choline; Cytidine monophosphate; Cytidine triphosphate; DG(14:1(9Z)/18:1(9Z)/0:0); Ethanolamine; Hydrogen Ion; L-Serine; O-Phosphoethanolamine; PC(14:1(9Z)/18:1(9Z)); PE(14:1(9Z)/18:1(9Z)); PS(14:1(9Z)/18:1(9Z)); Pyrophosphate

Summary
Phosphatidylethanolamines (PE) are a class of phospholipids that incorporate a phosphoric acid headgroup into a diacylglycerol backbone. They are the second most abundant phospholipid in eukaryotic cell membranes, and contrary to phosphatidylcholine, it is concentrated with phosphatidylserine in the cell membrane's inner leaflet. In the visualization, all enzymes that are dark green in colour are membrane-localized. The first pathway synthesizes phosphatidylethanolamine from ethanolamine via the Kennedy pathway. First, the cytosol-localized enzyme choline/ethanolamine kinase catalyzes the conversion of choline into phosphocholine. Second, choline-phosphate cytidylyltransferase, localized to the endoplasmic reticulum membrane, catalyzes the conversion of phosphocholine to CDP-choline. Last, choline/ethanolaminephosphotransferase catalyzes phosphatidylcholine biosynthesis from CDP-choline. It requires either magnesium or manganese ions as cofactors. Phosphatidylethanolamine is also synthesized from phosphatidylserine at the mitochondrial inner membrane by phosphatidylserine decarboxylase. Phosphatidylserine, itself, is synthesized using a base-exchange reaction with phosphatidylcholine. This reaction is catalyzed by phosphatidylserine synthase which is located in the endoplasmic reticulum membrane.

References
PMID 19393038, PMID 16305752, PMID 6859873

Pathway: Phosphatidylethanolamine Biosynthesis PE(14:1(9Z)/18:1(9Z)) (SMP0082268, PW083286)